Purine metabolism in Bacillus coagulans 36D1
Subsystem of Path2Models BMID000000141811, a genome-scale metabolic model of Bacillus coagulans 36D1. It holds 95 reactions and 98 genes.
The model assigns no subsystems; reactions are grouped by the KEGG pathway of their KEGG reaction, so a group may be only a fragment of its pathway. Arrows are two-way because the pipeline did not curate directions.

1. ATP:pyruvate 2-O-phosphotransferase (MNXR4545_i), EC 2.7.1.40
   pyruvate + ATP <-> H(+) + ADP + phosphoenolpyruvate  (intracellular)
   Genes: Bcoa_2517 or Bcoa_2959 or MetaCyc_GH5A_2483_MONOMER
   KEGG R00200

2. GTP:pyruvate 2-O-phosphotransferase (MNXR59149_i), EC 2.7.1.40
   H(+) + pyruvate + GTP <-> H(+) + GDP(2-) + phosphoenolpyruvate  (intracellular)
   Genes: Bcoa_2517 or Bcoa_2959
   KEGG R00430

3. 2'-Deoxyguanosine 5'-diphosphate:oxidized-thioredoxin 2'-oxidoreductase (MNXR55888_i), EC 1.17.4.1
   thioredoxin + GDP(2-) <-> thioredoxin disulfide + H2O + dGDP  (intracellular)
   Genes: Bcoa_1034 or Bcoa_1036 or Bcoa_2830 or Bcoa_3105 or MetaCyc_GH5A_1032_MONOMER
   KEGG R02019

4. ATP:dGMP phosphotransferase (MNXR55214_i), EC 2.7.4.12, 2.7.4.8
   dGDP + ADP <-> ATP + dGMP(2-)  (intracellular)
   Genes: Bcoa_0110
   KEGG R02090

5. ATP:deoxyguanosine 5'-phosphotransferase (MNXR1527_i), EC 2.7.1.113, 2.7.1.74
   H(+) + dGMP(2-) + ADP <-> ATP + 2'-deoxyguanosine  (intracellular)
   Genes: Bcoa_1209 or Bcoa_1210
   KEGG R01967

6. Deoxyguanosine:orthophosphate ribosyltransferase (MNXR4525_i), EC 2.4.2.1, 2.4.2.4
   guanine + 2-deoxy-alpha-D-ribose 1-phosphate(2-) <-> 2'-deoxyguanosine + phosphate  (intracellular)
   Genes: Bcoa_1690 or MetaCyc_GH5A_1667_MONOMER
   KEGG R01969

7. 2'-Deoxyguanosine 5'-monophosphate phosphohydrolase (MNXR3881_i), EC 3.1.3.2, 3.1.3.31, 3.1.3.5, 3.1.3.6, 3.6.1.11
   H2O + dGMP(2-) <-> 2'-deoxyguanosine + phosphate  (intracellular)
   Genes: Bcoa_1210
   KEGG R01968

8. 2'-Deoxyguanosine 5'-triphosphate diphosphohydrolase (MNXR3894_i), EC 3.5.4.25, 3.6.1.-, 3.6.1.19, 3.6.1.23, 3.6.1.55, 3.6.1.56
   H2O + dGTP(3-) <-> H(+) + diphosphate(3-) + dGMP(2-)  (intracellular)
   Genes: Bcoa_2601
   KEGG R01855

9. 5-phosphoribosylamine:diphosphate phospho-alpha-D-ribosyltransferase (glutamate-amidating) (MNXR55597_i), EC 2.4.2.14
   H2O + L-glutamine zwitterion + 5-phosphoribosyl diphosphate <-> diphosphate(3-) + 5-phosphonato-D-ribosylaminium(1-) + L-glutamate  (intracellular)
   Genes: Bcoa_1614 or MetaCyc_GH5A_1592_MONOMER
   KEGG R01072

10. Xanthosine-5'-phosphate:L-glutamine amido-ligase (AMP-forming) (MNXR32727_i), EC 6.3.4.1, 6.3.5.2
   H2O + 5'-xanthylate(2-) + ATP + L-glutamine zwitterion <-> 2 H(+) + diphosphate(3-) + GMP(3-) + AMP + L-glutamate  (intracellular)
   Genes: Bcoa_1538 or MetaCyc_GH5A_1520_MONOMER
   KEGG R01231

11. 5'-Phosphoribosylformylglycinamide:L-glutamine amido-ligase (ADP-forming) (MNXR55855_i), EC 6.3.5.3
   H2O + ATP + L-glutamine zwitterion + N(2)-formyl-N(1)-(5-phospho-D-ribosyl)glycinamide(2-) <-> H(+) + 2-(Formamido)-N1-(5-prime-phosphoribosyl)acetamidine + ADP + L-glutamate + phosphate  (intracellular)
   Genes: Bcoa_1611 or Bcoa_1612 or Bcoa_1613 or MetaCyc_GH5A_1589_MONOMER or MetaCyc_GH5A_1590_MONOMER or MetaCyc_GH5A_1591_MONOMER
   KEGG R04463

12. 2-(Formamido)-N1-(5-phosphoribosyl)acetamidine cyclo-ligase (ADP-forming) (MNXR55853_i), EC 6.3.3.1
   H(+) + ATP + 2-(Formamido)-N1-(5-prime-phosphoribosyl)acetamidine <-> H(+) + 5-amino-1-(5-phosphonato-D-ribosyl)imidazol-3-ium + ADP + phosphate  (intracellular)
   Genes: Bcoa_1615 or MetaCyc_GH5A_1593_MONOMER
   KEGG R04208

13. 5-amino-1-(5-phospho-D-ribosyl)imidazole:carbon-dioxide ligase (ADP-forming) (MNXR590_i), EC 6.3.4.18
   2 H(+) + 5-carboxylatoamino-1-(5-O-phosphonato-D-ribosyl)imidazole(3-) + ADP + phosphate <-> ATP + 5-amino-1-(5-phosphonato-D-ribosyl)imidazol-3-ium + bicarbonate  (intracellular)
   Genes: Bcoa_1608
   KEGG R07404

14. 1-(5-phospho-D-ribosyl)-5-amino-4-imidazolecarboxylate carboxy-lyase (MNXR592_i), EC 4.1.1.21
   2 H(+) + 5-amino-1-(5-phosphonato-D-ribosyl)imidazole-4-carboxylate <-> CO(2) + 5-amino-1-(5-phosphonato-D-ribosyl)imidazol-3-ium  (intracellular)
   Genes: MetaCyc_GH5A_1585_MONOMER or MetaCyc_GH5A_1586_MONOMER
   KEGG R04209

15. Urea amidohydrolase (MNXR5297_i), EC 3.5.1.5
   2 H(+) + urea + H2O <-> CO(2) + 2 NH4(+)  (intracellular)
   Genes: Bcoa_1892 or Bcoa_1893 or Bcoa_1895 or MetaCyc_GH5A_1865_MONOMER or MetaCyc_GH5A_1866_MONOMER or MetaCyc_GH5A_1868_MONOMER
   KEGG R00131

16. R04732 (MNXR56368_i), EC 4.1.1.-
   H(+) + CO(2) + 4-aminoimidazole <-> H(+) + 5-Amino-4-imidazole carboxylate  (intracellular)
   KEGG R04732

17. R04857 (MNXR56136_i), EC 3.5.3.-
   H(+) + H(+) + H2O + 4-ureido-5-imidazole carboxylate <-> CO(2) + NH4(+) + 5-Amino-4-imidazole carboxylate  (intracellular)
   KEGG R04857

18. ATP:carbamate phosphotransferase (MNXR1064_i), EC 2.7.2.2
   2 H(+) + carbamoyl phosphate(2-) + ADP <-> CO(2) + NH4(+) + ATP  (intracellular)
   KEGG R00150

19. Adenine aminohydrolase (MNXR473_i), EC 3.5.4.2
   H(+) + adenine + H2O <-> NH4(+) + hypoxanthine  (intracellular)
   Genes: Bcoa_1620
   KEGG R01244

20. Deoxyinosine:orthophosphate ribosyltransferase (MNXR4527_i), EC 2.4.2.1, 2.4.2.4
   hypoxanthine + 2-deoxy-alpha-D-ribose 1-phosphate(2-) <-> phosphate + 2'-deoxyinosine  (intracellular)
   Genes: Bcoa_1690 or MetaCyc_GH5A_1667_MONOMER
   KEGG R02748

21. Deoxyadenosine aminohydrolase (MNXR1403_i), EC 3.5.4.17, 3.5.4.4
   H(+) + H2O + 2'-deoxyadenosine <-> NH4(+) + 2'-deoxyinosine  (intracellular)
   KEGG R02556

22. inosine-5'-phosphate:NADP+ oxidoreductase (aminating) (MNXR2787_i), EC 1.6.6.8, 1.7.1.7
   2 H(+) + GMP(3-) + NADPH <-> IMP(2-) + NH4(+) + NADP(+)  (intracellular)
   Genes: Bcoa_1699 or MetaCyc_GH5A_1676_MONOMER
   KEGG R01134

23. IMP:L-aspartate ligase (GDP-forming) (MNXR54990_i), EC 6.3.4.4
   H(+) + IMP(2-) + L-aspartate(1-) + GTP <-> 2 H(+) + GDP(2-) + N(6)-(1,2-dicarboxylatoethyl)-AMP(4-) + phosphate  (intracellular)
   Genes: Bcoa_1310 or MetaCyc_GH5A_1295_MONOMER
   KEGG R01135

24. N6-(1,2-dicarboxyethyl)AMP AMP-lyase (fumarate-forming) (MNXR514_i), EC 4.3.2.2
   AMP + fumarate(2-) <-> N(6)-(1,2-dicarboxylatoethyl)-AMP(4-)  (intracellular)
   Genes: Bcoa_1609 or MetaCyc_GH5A_1587_MONOMER
   KEGG R01083

25. ATP:GMP phosphotransferase (MNXR55568_i), EC 2.7.4.8
   H(+) + GMP(3-) + ATP <-> GDP(2-) + ADP  (intracellular)
   Genes: Bcoa_0110 or MetaCyc_GH5A_110_MONOMER
   KEGG R00332

26. polyribonucleotide:phosphate guanylyltransferase (MNXR59154_i), EC 2.7.7.8
   A 3'-phosphopolynucleotide + phosphate <-> GDP(2-) + A 3'-phosphopolynucleotide  (intracellular)
   Genes: Bcoa_0008
   KEGG R00439

27. polyribonucleotide:phosphate adenylyltransferase (MNXR59152_i), EC 2.7.7.8
   A 3'-phosphopolynucleotide + phosphate <-> A 3'-phosphopolynucleotide + ADP  (intracellular)
   Genes: Bcoa_0008
   KEGG R00437

28. ATP:polynucleotide adenylyltransferase (MNXR59150_i), EC 2.7.7.19, 2.7.7.48, 2.7.7.6
   ATP + A 3'-phosphopolynucleotide <-> diphosphate(3-) + A 3'-phosphopolynucleotide  (intracellular)
   Genes: Bcoa_0109 or Bcoa_1139 or Bcoa_1172 or Bcoa_1173 or Bcoa_1427
   KEGG R00435

29. GTP:RNA guanylyltransferase (DNA-directed) (MNXR59156_i), EC 2.7.7.48, 2.7.7.6
   A 3'-phosphopolynucleotide + GTP <-> diphosphate(3-) + A 3'-phosphopolynucleotide  (intracellular)
   Genes: Bcoa_0109 or Bcoa_1139 or Bcoa_1172 or Bcoa_1173 or Bcoa_1427
   KEGG R00441

30. Deoxyadenosine 5'-triphosphate:DNA deoxynucleotidyltransferase (DNA-directed) (MNXR14582_i), EC 2.7.7.7
   diphosphate(3-) + DNA <-> dATP + DNA  (intracellular)
   Genes: Bcoa_0019 or Bcoa_1206 or Bcoa_1269 or Bcoa_1283 or Bcoa_2512 or Bcoa_2523 or Bcoa_2754
   KEGG R00375

31. 2'-Deoxyadenosine 5'-triphosphate:oxydized-thioredoxin 2'-oxidoreductase (MNXR4645_i), EC 1.17.4.2
   thioredoxin + ATP <-> thioredoxin disulfide + H2O + dATP  (intracellular)
   Genes: Bcoa_1777
   KEGG R02014

32. ATP:dADP phosphotransferase (MNXR55765_i), EC 2.7.4.6
   ATP + dADP <-> dATP + ADP  (intracellular)
   Genes: Bcoa_2959 or Bcoa_2517 or MetaCyc_GH5A_2924_MONOMER
   KEGG R01137

33. dATP:pyruvate 2-O-phosphotransferase (MNXR59224_i), EC 2.7.1.40
   pyruvate + dATP <-> H(+) + dADP + phosphoenolpyruvate  (intracellular)
   Genes: Bcoa_2517 or Bcoa_2959
   KEGG R01138

34. 2'-Deoxyadenosine 5'-diphosphate:oxidized-thioredoxin 2'-oxidoreductase (MNXR55886_i), EC 1.17.4.1
   thioredoxin + ADP <-> thioredoxin disulfide + H2O + dADP  (intracellular)
   Genes: Bcoa_1034 or Bcoa_1036 or Bcoa_2830 or Bcoa_3105 or MetaCyc_GH5A_1032_MONOMER
   KEGG R02017

35. ATP:dAMP phosphotransferase (MNXR55198_i), EC 2.7.4.11, 2.7.4.3
   dADP + ADP <-> ATP + dAMP  (intracellular)
   Genes: Bcoa_1143
   KEGG R01547

36. ATP:deoxyadenosine 5'-phosphotransferase (MNXR1405_i), EC 2.7.1.74, 2.7.1.76
   H(+) + dAMP + ADP <-> ATP + 2'-deoxyadenosine  (intracellular)
   Genes: Bcoa_1210
   KEGG R02089

37. Deoxyadenosine:orthophosphate ribosyltransferase (MNXR4523_i), EC 2.4.2.1, 2.4.2.4
   adenine + 2-deoxy-alpha-D-ribose 1-phosphate(2-) <-> 2'-deoxyadenosine + phosphate  (intracellular)
   Genes: Bcoa_1690 or MetaCyc_GH5A_1667_MONOMER
   KEGG R02557

38. 2'-Deoxyadenosine 5'-monophosphate phosphohydrolase (MNXR3879_i), EC 3.1.3.5
   H2O + dAMP <-> 2'-deoxyadenosine + phosphate  (intracellular)
   Genes: Bcoa_1210
   KEGG R02088

39. 2'-Deoxyguanosine 5'-triphosphate:oxydized-thioredoxin 2'-oxidoreductase (MNXR4647_i), EC 1.17.4.2
   thioredoxin + GTP <-> thioredoxin disulfide + H2O + dGTP(3-)  (intracellular)
   Genes: Bcoa_1777
   KEGG R02020

40. ATP:dGDP phosphotransferase (MNXR55762_i), EC 2.7.4.6
   H(+) + ATP + dGDP <-> dGTP(3-) + ADP  (intracellular)
   Genes: Bcoa_2959 or Bcoa_2517 or MetaCyc_GH5A_2924_MONOMER
   KEGG R01857

41. Deoxyguanosine 5'-triphosphate:DNA deoxynucleotidyltransferase (DNA-directed) (MNXR14583_i), EC 2.7.7.7
   diphosphate(3-) + DNA <-> dGTP(3-) + DNA  (intracellular)
   Genes: Bcoa_0019 or Bcoa_1206 or Bcoa_1269 or Bcoa_1283 or Bcoa_2512 or Bcoa_2523 or Bcoa_2754
   KEGG R00376

42. dGTP:pyruvate 2-O-phosphotransferase (MNXR59293_i), EC 2.7.1.40
   pyruvate + dGTP(3-) <-> H(+) + dGDP + phosphoenolpyruvate  (intracellular)
   Genes: Bcoa_2517 or Bcoa_2959
   KEGG R01858

43. AMP:diphosphate phospho-D-ribosyltransferase (MNXR54984_i), EC 2.4.2.7, 2.4.2.8
   adenine + 5-phosphoribosyl diphosphate <-> diphosphate(3-) + AMP  (intracellular)
   Genes: Bcoa_2673 or MetaCyc_GH5A_2638_MONOMER
   KEGG R00190

44. Xanthosine-5'-phosphate:ammonia ligase (AMP-forming) (MNXR2788_i), EC 6.3.4.1, 6.3.5.2
   2 H(+) + diphosphate(3-) + GMP(3-) + AMP <-> NH4(+) + 5'-xanthylate(2-) + ATP  (intracellular)
   Genes: Bcoa_1538 or MetaCyc_GH5A_1520_MONOMER
   KEGG R01230

45. Guanine aminohydrolase (MNXR2844_i), EC 3.5.4.3
   H(+) + H2O + guanine <-> NH4(+) + 9H-xanthine  (intracellular)
   KEGG R01676

46. Adenosine aminohydrolase (MNXR466_i), EC 3.5.4.4
   H(+) + H2O + adenosine <-> NH4(+) + inosine  (intracellular)
   KEGG R01560

47. inosine:phosphate alpha-D-ribosyltransferase (MNXR4526_i), EC 2.4.2.1, 2.4.2.15, 2.4.2.44
   hypoxanthine + alpha-D-ribose 1-phosphate(2-) <-> inosine + phosphate  (intracellular)
   Genes: Bcoa_1690
   KEGG R01863

48. Inosine 5'-monophosphate phosphohydrolase (MNXR3873_i), EC 3.1.3.1, 3.1.3.31, 3.1.3.5
   inosine + phosphate <-> IMP(2-) + H2O  (intracellular)
   KEGG R01126

49. IMP:NAD+ oxidoreductase (MNXR3100_i), EC 1.1.1.205
   H(+) + NADH(2-) + 5'-xanthylate(2-) <-> IMP(2-) + H2O + NAD(+)  (intracellular)
   Genes: Bcoa_1215 or MetaCyc_GH5A_1206_MONOMER
   KEGG R01130

50. IMP:diphosphate phospho-D-ribosyltransferase (MNXR55640_i), EC 2.4.2.8
   hypoxanthine + 5-phosphoribosyl diphosphate <-> diphosphate(3-) + IMP(2-)  (intracellular)
   Genes: Bcoa_1229 or MetaCyc_GH5A_1216_MONOMER or MetaCyc_GH5A_2974_MONOMER
   KEGG R01132

51. Inosine 5'-triphosphate pyrophosphohydrolase (MNXR3904_i), EC 3.6.1.-, 3.6.1.19, 3.6.1.8
   H2O + ITP(3-) <-> H(+) + diphosphate(3-) + IMP(2-)  (intracellular)
   Genes: Bcoa_2601
   KEGG R00720

52. IMP 1,2-hydrolase (decyclizing) (MNXR3099_i), EC 2.1.2.3, 3.5.4.10
   IMP(2-) + H2O <-> 5-formamido-1-(5-phospho-D-ribosyl)imidazole-4-carboxamide(2-)  (intracellular)
   Genes: Bcoa_1617 or MetaCyc_GH5A_1595_MONOMER
   KEGG R01127

53. 10-Formyltetrahydrofolate:5'-phosphoribosyl-5-amino-4-imidazolecarboxamide formyltransferase (MNXR588_i), EC 2.1.2.3
   10-formyltetrahydrofolate(2-) + 5-amino-1-(5-phospho-D-ribosyl)imidazole-4-carboxamide(2-) <-> 5-formamido-1-(5-phospho-D-ribosyl)imidazole-4-carboxamide(2-) + (6S)-5,6,7,8-tetrahydrofolate  (intracellular)
   Genes: Bcoa_1617 or Bcoa_1616 or Bcoa_3294 or MetaCyc_GH5A_1595_MONOMER
   KEGG R04560

54. 5-formaminoimidazole-4-carboxamide-1-beta-D-ribofuranosyl 5'-monophosphate synthetase (MNXR589_i), EC 6.3.4.-
   ATP + 5-amino-1-(5-phospho-D-ribosyl)imidazole-4-carboxamide(2-) + formate <-> 5-formamido-1-(5-phospho-D-ribosyl)imidazole-4-carboxamide(2-) + ADP + phosphate  (intracellular)
   Genes: Bcoa_1617
   KEGG R06975

55. 10-Formyltetrahydrofolate:5'-phosphoribosylglycinamide formyltransferase (MNXR2551_i), EC 2.1.2.2
   H(+) + N(2)-formyl-N(1)-(5-phospho-D-ribosyl)glycinamide(2-) + (6S)-5,6,7,8-tetrahydrofolate <-> 10-formyltetrahydrofolate(2-) + N(1)-(5-phospho-D-ribosyl)glycinamide(1-)  (intracellular)
   Genes: Bcoa_1616 or Bcoa_1617 or Bcoa_3294 or MetaCyc_GH5A_1594_MONOMER
   KEGG R04325

56. 5-Phospho-D-ribosylamine:glycine ligase (ADP-forming) (MNXR4421_i), EC 6.3.4.13
   H(+) + N(1)-(5-phospho-D-ribosyl)glycinamide(1-) + ADP + phosphate <-> glycine + ATP + 5-phosphonato-D-ribosylaminium(1-)  (intracellular)
   Genes: Bcoa_1618 or MetaCyc_GH5A_1596_MONOMER
   KEGG R04144

57. 5-Formiminotetrahydrofolate:glycine N-formiminotransferase (MNXR6198_i), EC 2.1.2.4
   glycine + 5-formimidoyltetrahydrofolate(2-) <-> N-formimidoylglycine zwitterion + (6S)-5,6,7,8-tetrahydrofolate  (intracellular)
   Genes: MetaCyc_GH5A_877_MONOMER
   KEGG R02729

58. 5'-Inosinate phosphoribohydrolase (MNXR56494_i), EC 3.2.2.12
   hypoxanthine + D-ribose 5-phosphate <-> IMP(2-) + H2O  (intracellular)
   Genes: Bcoa_1229
   KEGG R01128

59. XMP:pyrophosphate phosphoribosyltransferase (MNXR56050_i), EC 2.4.2.22, 2.4.2.8
   9H-xanthine + 5-phosphoribosyl diphosphate <-> diphosphate(3-) + 5'-xanthylate(2-)  (intracellular)
   Genes: Bcoa_1229 or Bcoa_3009 or MetaCyc_GH5A_2974_MONOMER
   KEGG R02142

60. GMP:diphosphate 5-phospho-alpha-D-ribosyltransferase (MNXR55611_i), EC 2.4.2.22, 2.4.2.7, 2.4.2.8
   guanine + 5-phosphoribosyl diphosphate <-> diphosphate(3-) + GMP(3-)  (intracellular)
   Genes: Bcoa_1229 or Bcoa_3009 or Bcoa_2673 or MetaCyc_GH5A_1216_MONOMER or MetaCyc_GH5A_2974_MONOMER
   KEGG R01229

61. GTP diphosphohydrolase (diphosphate-forming) (MNXR3897_i), EC 3.5.4.25, 3.6.1.19, 3.6.1.55, 3.6.1.8, 3.6.1.9
   H2O + GTP <-> H(+) + diphosphate(3-) + GMP(3-)  (intracellular)
   Genes: Bcoa_2601
   KEGG R00426

62. Guanosine 5'-monophosphate phosphohydrolase (MNXR3882_i), EC 3.1.3.1, 3.1.3.2, 3.1.3.25, 3.1.3.31, 3.1.3.5, 3.1.3.6, 3.6.1.11
   guanosine + phosphate <-> GMP(3-) + H2O  (intracellular)
   KEGG R01227

63. ATP:sulfate adenylyltransferase (MNXR4764_i), EC 2.7.7.4
   H(+) + ATP + sulfate <-> diphosphate(3-) + adenosine 5'-phosphosulfate  (intracellular)
   Genes: Bcoa_1127 or MetaCyc_GH5A_1120_MONOMER
   KEGG R00529

64. ATP:adenylylsulfate 3'-phosphotransferase (MNXR513_i), EC 2.7.1.25
   H(+) + 3'-phosphoadenosine-5'-phosphosulfate + ADP <-> adenosine 5'-phosphosulfate + ATP  (intracellular)
   Genes: Bcoa_1126 or MetaCyc_GH5A_1119_MONOMER
   KEGG R00509

65. XTP pyrophosphohydrolase (MNXR3896_i), EC 3.6.1.-, 3.6.1.19
   H(+) + diphosphate(3-) + 5'-xanthylate(2-) <-> XTP(3-) + H2O  (intracellular)
   Genes: Bcoa_2601
   KEGG R02720

66. 2'-Deoxyinosine-5'-triphosphate pyrophosphohydrolase (MNXR55792_i), EC 3.6.1.-, 3.6.1.19
   dITP + H2O <-> H(+) + diphosphate(3-) + dIMP  (intracellular)
   Genes: Bcoa_2601
   KEGG R03531

67. 1-(5'-Phosphoribosyl)-5-amino-4-imidazolecarboxamide:pyrophosphate phosphoribosyltransferase (MNXR54985_i), EC 2.4.2.7
   5-phosphoribosyl diphosphate + 5-amino-4-imidazolecarboxyamide <-> diphosphate(3-) + 5-amino-1-(5-phospho-D-ribosyl)imidazole-4-carboxamide(2-)  (intracellular)
   Genes: Bcoa_2673
   KEGG R04378

68. 1-(5'-Phosphoribosyl)-5-amino-4-(N-succinocarboxamide)-imidazole AMP-lyase (MNXR515_i), EC 4.3.2.2
   (2S)-2-[5-amino-1-(5-O-phosphonato-beta-D-ribosyl)imidazole-4-carboxamido]succinate <-> 5-amino-1-(5-phospho-D-ribosyl)imidazole-4-carboxamide(2-) + fumarate(2-)  (intracellular)
   Genes: Bcoa_1609 or MetaCyc_GH5A_1587_MONOMER
   KEGG R04559

69. guanosine-3',5'-bis(diphosphate) 3'-diphosphohydrolase (MNXR55843_i), EC 3.1.7.2
   H(+) + guanosine 3',5'-bis(diphosphate) + H2O <-> diphosphate(3-) + GDP(2-)  (intracellular)
   Genes: MetaCyc_GH5A_2639_MONOMER
   KEGG R00336

70. ATP:GDP phosphotransferase (MNXR55757_i), EC 2.7.4.6, 2.7.4.8
   H(+) + GTP + ADP <-> ATP + GDP(2-)  (intracellular)
   Genes: Bcoa_2959 or Bcoa_2517 or MetaCyc_GH5A_2924_MONOMER
   KEGG R00330

71. GTP phosphohydrolase (MNXR55786_i), EC 3.6.1.15, 3.6.1.3, 3.6.1.5, 3.6.5.-, 3.6.5.1, 3.6.5.2, 3.6.5.3, 3.6.5.4, 3.6.5.5, 3.6.5.6, 3.6.5.n1
   H(+) + H2O + GTP <-> H(+) + GDP(2-) + phosphate  (intracellular)
   Genes: MetaCyc_GH5A_101_MONOMER or MetaCyc_GH5A_2914_MONOMER
   KEGG R00335

72. ATP diphosphate-lyase (cyclizing; 3',5'-cyclic-AMP-forming) (MNXR485_i), EC 4.6.1.1
   ATP <-> diphosphate(3-) + 3',5'-cyclic AMP(1-)  (intracellular)
   Genes: MetaCyc_GH5A_333_MONOMER
   KEGG R00089

73. Xanthosine 5'-phosphate phosphohydrolase (MNXR3872_i), EC 3.1.3.5
   H2O + 5'-xanthylate(2-) <-> xanthosine + phosphate  (intracellular)
   KEGG R02719

74. Xanthosine:orthophosphate ribosyltransferase (MNXR4528_i), EC 2.4.2.-, 2.4.2.1
   9H-xanthine + alpha-D-ribose 1-phosphate(2-) <-> xanthosine + phosphate  (intracellular)
   Genes: Bcoa_1690 or MetaCyc_GH5A_1667_MONOMER
   KEGG R02297

75. R02141 (MNXR56288_i), EC 3.5.2.-
   H(+) + 4-ureido-5-imidazole carboxylate <-> 9H-xanthine + H2O  (intracellular)
   KEGG R02141

76. ATP:D-ribose-5-phosphate diphosphotransferase (MNXR55861_i), EC 2.7.6.1
   H(+) + AMP + 5-phosphoribosyl diphosphate <-> ATP + D-ribose 5-phosphate  (intracellular)
   Genes: Bcoa_1246 or MetaCyc_GH5A_1233_MONOMER
   KEGG R01049

77. D-Ribose 1,5-phosphomutase (MNXR55844_i), EC 5.4.2.2, 5.4.2.7
   alpha-D-ribose 1-phosphate(2-) <-> D-ribose 5-phosphate  (intracellular)
   Genes: Bcoa_1692 or Bcoa_0672 or MetaCyc_GH5A_1669_MONOMER
   KEGG R01057

78. ADP-ribose ribophosphohydrolase (MNXR54983_i), EC 3.6.1.-, 3.6.1.13, 3.6.1.21, 3.6.1.53
   H2O + ADP-D-ribose <-> 2 H(+) + AMP + D-ribose 5-phosphate  (intracellular)
   Genes: Bcoa_2897
   KEGG R01054

79. 1-(5-Phosphoribosyl)-5-amino-4-carboxyimidazole:L-aspartate ligase (ADP-forming) (MNXR4425_i), EC 6.3.2.6
   H(+) + (2S)-2-[5-amino-1-(5-O-phosphonato-beta-D-ribosyl)imidazole-4-carboxamido]succinate + ADP + phosphate <-> ATP + L-aspartate(1-) + 5-amino-1-(5-phosphonato-D-ribosyl)imidazole-4-carboxylate  (intracellular)
   Genes: Bcoa_1610 or MetaCyc_GH5A_1588_MONOMER
   KEGG R04591

80. 5-carboxyamino-1-(5-phospho-D-ribosyl)imidazole carboxymutase (MNXR591_i), EC 5.4.99.18
   5-amino-1-(5-phosphonato-D-ribosyl)imidazole-4-carboxylate <-> 5-carboxylatoamino-1-(5-O-phosphonato-D-ribosyl)imidazole(3-)  (intracellular)
   Genes: Bcoa_1607
   KEGG R07405

81. ATP:ADP phosphatransferase (MNXR883_i), EC 2.4.2.12, 2.7.4.6, 3.6.4.10
   ATP + ADP <-> ATP + ADP  (intracellular)
   Genes: Bcoa_2959 or Bcoa_2517
   KEGG R00124

82. ATP:AMP phosphotransferase (MNXR479_i), EC 2.7.4.3
   AMP + ATP <-> 2 ADP  (intracellular)
   Genes: Bcoa_1143 or MetaCyc_GH5A_1136_MONOMER
   KEGG R00127

83. ATP:IDP phosphotransferase (MNXR55766_i), EC 2.7.4.6
   H(+) + ATP + IDP <-> ITP(3-) + ADP  (intracellular)
   Genes: Bcoa_2959
   KEGG R00722

84. Allantoin amidohydrolase (MNXR55024_i), EC 3.5.2.5
   H2O + Allantoin <-> H(+) + allantoate  (intracellular)
   Genes: Bcoa_0559 or MetaCyc_GH5A_558_MONOMER
   KEGG R02424, R02425

85. Allantoate amidinohydrolase (MNXR665_i), EC 3.5.3.4
   H2O + allantoate <-> urea + (-)-ureidoglycolate  (intracellular)
   KEGG R02422

86. 2',3'-Cyclic GMP 3'-nucleotidohydrolase (MNXR37_i), EC 3.1.4.16
   H2O + 2',3'-cyclic GMP <-> H(+) + 3'-GMP  (intracellular)
   Genes: Bcoa_1947
   KEGG R05135

87. 2',3'-Cyclic AMP 3'-nucleotidohydrolase (MNXR36_i), EC 3.1.4.16
   H2O + 2',3'-cyclic AMP <-> H(+) + 3'-AMP  (intracellular)
   Genes: Bcoa_1947
   KEGG R03537

88. ATP:dIDP phosphotransferase (MNXR55758_i), EC 2.7.4.6
   dIDP + ATP <-> dITP + ADP  (intracellular)
   Genes: Bcoa_2959
   KEGG R03530

89. ATP:adenosine 5'-phosphotransferase (MNXR486_i), EC 2.7.1.20, 2.7.1.74
   H(+) + AMP + ADP <-> adenosine + ATP  (intracellular)
   Genes: Bcoa_1210
   KEGG R00185

90. Adenosine:phosphate alpha-D-ribosyltransferase (MNXR4522_i), EC 2.4.2.1, 2.4.2.28
   adenosine + phosphate <-> adenine + alpha-D-ribose 1-phosphate(2-)  (intracellular)
   Genes: Bcoa_1690
   KEGG R01561

91. Adenosine ribohydrolase (MNXR56080_i), EC 3.2.2.1, 3.2.2.7, 3.2.2.8
   H2O + adenosine <-> adenine + beta-D-ribose  (intracellular)
   Genes: Bcoa_1690
   KEGG R01245

92. guanosine:phosphate alpha-D-ribosyltransferase (MNXR4524_i), EC 2.4.2.1, 2.4.2.15
   guanine + alpha-D-ribose 1-phosphate(2-) <-> guanosine + phosphate  (intracellular)
   Genes: Bcoa_1690 or MetaCyc_GH5A_1667_MONOMER
   KEGG R02147

93. Adenosine 5'-monophosphate phosphohydrolase (MNXR3880_i), EC 3.1.3.1, 3.1.3.2, 3.1.3.31, 3.1.3.5, 3.1.3.6, 3.6.1.11, 3.6.1.5, 3.6.1.9
   adenosine + phosphate <-> AMP + H2O  (intracellular)
   Genes: Bcoa_1210
   KEGG R00183

94. guanosine 3'-diphosphate 5'-triphosphate 5'-phosphohydrolase (MNXR55609_i), EC 3.6.1.11, 3.6.1.40
   2 H(+) + guanosine 3',5'-bis(diphosphate) + phosphate <-> H(+) + guanosine 3'-diphosphate 5'-triphosphate + H2O  (intracellular)
   KEGG R03409

95. ATP:GTP 3'-diphosphotransferase (MNXR55610_i), EC 2.7.6.5
   H(+) + AMP + guanosine 3'-diphosphate 5'-triphosphate <-> ATP + GTP  (intracellular)
   Genes: Bcoa_0332 or Bcoa_2674 or MetaCyc_GH5A_2639_MONOMER
   KEGG R00429